One subsystem of BC07LN_41 (blhansen/GEM_method_review), a genome-scale metabolic model of an organism or community that the file does not name: 13 reactions and 26 genes.
The model file names no subsystems; reactions are grouped by the subsystem or pathway that their identifiers have in BiGG, VMH, KEGG or MetaCyc, so a group may be only a fragment of its pathway.

1. phosphatidylinositol 4-phosphate 5-kinase
   ATP(4-) + 4 H+ + 1-phosphatidyl-1D-myo-inositol 4-phosphate(3-) => ADP(3-) + 1-phosphatidyl-1D-myo-inositol 4,5-bisphosphate  (cytoplasm)
   Genes: HGNC:23785 or HGNC:23785 or HGNC:8994 or HGNC:8996 or HGNC:8995 or HGNC:23785

2. phospholipase A2
   H2O + phosphatidylcholine => fatty acid anion + H+ + 1-lysophosphatidylcholine  (cytoplasm)
   Genes: HGNC:17934 or HGNC:18554 or HGNC:24791 or HGNC:30040 or HGNC:9031 or HGNC:9035 or HGNC:9036 or HGNC:9038 or HGNC:9039

3. lysophospholipase
   H2O + 1-lysophosphatidylcholine => fatty acid anion + choline alfoscerate + H+  (cytoplasm)
   Genes: HGNC:15449 or HGNC:2014 or HGNC:9035

4. Glycerophosphodiester phosphodiesterase (Glycerophosphocholine), EC 3.1.4.2, 3.1.4.46
   choline alfoscerate + H2O => choline + sn-glycerol 3-phosphate(2-) + H+  (cytoplasm)

5. Choline O-acetyltransferase, EC 2.3.1.6
   acetyl-CoA(4-) + choline <=> acetylcholine + coenzyme A(4-)  (cytoplasm)
   Genes: HGNC:1912

6. Choline kinase, EC 2.7.1.32
   ATP(4-) + choline => ADP(3-) + choline phosphate(1-) + H+  (cytoplasm)
   Genes: HGNC:1937 or HGNC:1938

7. choline phosphate phosphatase, EC 3.1.3.75
   choline phosphate(1-) + H2O => choline + phosphate  (cytoplasm)
   Genes: HGNC:16815

8. Phosphatidylserine synthase homo sapiens
   phosphatidylcholine + L-serine <=> choline + phosphatidyl-L-serine(1-)  (cytoplasm)
   Genes: HGNC:9587

9. RE3301
   H2O + phosphatidyl-L-serine(1-) <=> H+ + phosphatidate(2-) + L-serine  (cytoplasm)
   Genes: HGNC:9068

10. glycerol-3-phosphate dehydrogenase (NAD), EC 1.1.1.8, 1.1.1.94
   sn-glycerol 3-phosphate(2-) + NAD(1-) <=> glycerone phosphate(2-) + H+ + NADH(2-)  (cytoplasm)
   Genes: HGNC:4455

11. Glycerol:NADP+ oxidoreductase Glycerolipid metabolism EC:1.1.1.2 EC:1.1.1.72
   glycerol + NADP(3-) <=> D-glyceraldehyde + H+ + NADPH(4-)  (cytoplasm)
   Genes: HGNC:380 or HGNC:381

12. Ethanolamine kinase, EC 2.7.1.82
   ATP(4-) + ethanolaminium(1+) => ADP(3-) + O-phosphonatoethanaminium(1-) + H+  (cytoplasm)
   Genes: HGNC:1937 or HGNC:24649 or HGNC:1937 or HGNC:25575 or HGNC:1938 or HGNC:1938

13. ethanolamine phosphate phosphatase, EC 3.1.3.75
   O-phosphonatoethanaminium(1-) + H2O => ethanolaminium(1+) + phosphate  (cytoplasm)
   Genes: HGNC:16815

Genes: HGNC:1912, HGNC:16815, HGNC:1937, HGNC:1938, HGNC:24649, HGNC:25575, HGNC:4455, HGNC:15449, HGNC:2014, HGNC:9035, HGNC:23785, HGNC:8994, HGNC:8996, HGNC:8995, HGNC:17934, HGNC:18554, HGNC:24791, HGNC:30040, HGNC:9031, HGNC:9036, HGNC:9038, HGNC:9039, HGNC:9587, HGNC:380, HGNC:381, HGNC:9068

Subsystem: Glycerophospholipid metabolism